Transport, extracellular in Staphylococcus aureus subsp aureus 21172 (part 2 of 2)
Subsystem of AGORA2 Staphylococcus aureus subsp aureus 21172, a genome-scale metabolic model of Staphylococcus aureus subsp aureus 21172, version 2.01. It holds 188 reactions and 141 genes.

- ATP [cytosol] + Glycylphenylalanine [extracellular space] + H2O [cytosol] → ADP [cytosol] + Glycylphenylalanine [cytosol] + H+ [cytosol] + phosphate [cytosol]. Glycyl-L-phenylalanine transport via ABC system, encoded by (SA21172_RS04385 or SA21172_RS04365) or (SA21172_RS04395 or SA21172_RS04355) or (SA21172_RS04370 or SA21172_RS04390) or SA21172_RS15630 or (SA21172_RS04380 or SA21172_RS10635 or SA21172_RS04375).
- ATP [cytosol] + Glycylproline [extracellular space] + H2O [cytosol] → ADP [cytosol] + Glycylproline [cytosol] + H+ [cytosol] + phosphate [cytosol]. Glycyl-L-proline transport via ABC system, encoded by (SA21172_RS04385 or SA21172_RS04365) or (SA21172_RS04395 or SA21172_RS04355) or (SA21172_RS04390 or SA21172_RS04370) or SA21172_RS15630 or (SA21172_RS04380 or SA21172_RS10635 or SA21172_RS04375).
- ATP [cytosol] + Glycyl-L-tyrosine [extracellular space] + H2O [cytosol] → ADP [cytosol] + Glycyl-L-tyrosine [cytosol] + H+ [cytosol] + phosphate [cytosol]. Glycyl-L-tyrosine transport via ABC system, encoded by (SA21172_RS04385 or SA21172_RS04365) or (SA21172_RS04395 or SA21172_RS04355) or (SA21172_RS04390 or SA21172_RS04370) or SA21172_RS15630 or (SA21172_RS10635 or SA21172_RS04380 or SA21172_RS04375).
- Glycine [extracellular space] + H+ [extracellular space] ⇌ Glycine [cytosol] + H+ [cytosol]. Glycine Reversible Transport via Proton Symport, encoded by 904723.3.2326_7.peg or 904723.3.833_7.peg.
- H2O [extracellular space] ⇌ H2O [cytosol]. H2O Transport via Diffusion, no gene assigned.
- Hydrogen sulfide [extracellular space] ⇌ Hydrogen sulfide [cytosol]. h2s transport (diffusion), no gene assigned.
- ATP [cytosol] + H2O [cytosol] + Protoheme [extracellular space] → ADP [cytosol] + H+ [cytosol] + Protoheme [cytosol] + phosphate [cytosol]. Heme transport via ABC system (EC 3.6.3.41), encoded by (SA21172_RS11225 or SA21172_RS04160 or SA21172_RS05045) and SA21172_RS05040 and SA21172_RS05035.
- ATP [cytosol] + H2O [cytosol] + Hg2+ [cytosol] → ADP [cytosol] + H+ [cytosol] + Hg2+ [extracellular space] + phosphate [cytosol]. Mercury (Hg+2) ABC transporter, encoded by SA21172_RS16060.
- L-histidine [cytosol] ⇌ L-histidine [extracellular space]. Transport of L-Histidine by Y+ Transporter, encoded by 904723.3.2203_16.peg.
- H+ [extracellular space] + L-isoleucine [extracellular space] ⇌ H+ [cytosol] + L-isoleucine [cytosol]. L-isoleucine reversible transport via proton symport, encoded by SA21172_RS06590 or SA21172_RS10875 or SA21172_RS10295.
- L-isoleucine [extracellular space] + Sodium [extracellular space] → L-isoleucine [cytosol] + Sodium [cytosol]. Transport of L-Isoleucine  via Sodium Symport, encoded by 904723.3.1288_27.peg or 904723.3.544_27.peg.
- H+ [extracellular space] + Inosine [extracellular space] ⇌ H+ [cytosol] + Inosine [cytosol]. Inosine Transport in via Proton Symport, Reversible, encoded by SA21172_RS05270.
- Lactose [extracellular space] + Phosphoenolpyruvate [cytosol] → Lactose 6-phosphate [cytosol] + Pyruvate [cytosol]. Lactose transport via PEP:Pyr PTS (EC 2.8.3.1), encoded by SA21172_RS08840 or SA21172_RS08845 or SA21172_RS08840.
- H+ [extracellular space] + L-leucine [extracellular space] ⇌ H+ [cytosol] + L-leucine [cytosol]. L-leucine reversible transport via proton symport, encoded by SA21172_RS10295 or SA21172_RS06590 or SA21172_RS10875.
- L-leucine [extracellular space] + Sodium [extracellular space] → L-leucine [cytosol] + Sodium [cytosol]. Transport of L-Leucine via Sodium Symport, encoded by 904723.3.1288_27.peg or 904723.3.544_27.peg.
- H+ [extracellular space] + L-lysine [cytosol] → H+ [cytosol] + L-lysine [extracellular space]. L-lysine transport out via proton antiport (cytoplasm to extracellular), encoded by SA21172_RS13715.
- H+ [extracellular space] + L-lactate [extracellular space] ⇌ H+ [cytosol] + L-lactate [cytosol]. L-Lactate Reversible Transport via Proton Symport, encoded by SA21172_RS11250 or SA21172_RS15140.
- L-malate [extracellular space] + Sodium [extracellular space] ⇌ L-malate [cytosol] + Sodium [cytosol]. na1[c]/malate symporter, encoded by SA21172_RS11495.
- H+ [extracellular space] + L-malate [extracellular space] ⇌ H+ [cytosol] + L-malate [cytosol]. L-malate reversible transport via proton symport, encoded by SA21172_RS11495.
- ATP [cytosol] + H2O [cytosol] + Maltohexaose [extracellular space] → ADP [cytosol] + H+ [cytosol] + Maltohexaose [cytosol] + phosphate [cytosol]. maltohexaose transport via ABC system, encoded by SA21172_RS10740 or SA21172_RS10735 or SA21172_RS10750 or SA21172_RS10745.
- ATP [cytosol] + H2O [cytosol] + maltotriose [extracellular space] → ADP [cytosol] + H+ [cytosol] + maltotriose [cytosol] + phosphate [cytosol]. Maltotriose transport via ABC system (EC 3.6.3), encoded by SA21172_RS10740 and SA21172_RS10745 and SA21172_RS10750 and SA21172_RS10735.
- ATP [cytosol] + H2O [cytosol] + Maltose [extracellular space] → ADP [cytosol] + H+ [cytosol] + Maltose [cytosol] + phosphate [cytosol]. maltose transport via ABC system (EC 3.6.3.19), encoded by SA21172_RS10750 or SA21172_RS10750 or (SA21172_RS10735 and SA21172_RS10740 and SA21172_RS10745).
- Maltose [extracellular space] + Phosphoenolpyruvate [cytosol] → Maltose 6-phosphate [cytosol] + Pyruvate [cytosol]. maltose transport via PEP:Pyr PTS, encoded by SA21172_RS11890 and unknown gene and SA21172_RS10610 and SA21172_RS10610.
- D-Mannose 6-phosphate [extracellular space] + 2 phosphate [cytosol] → D-Mannose 6-phosphate [cytosol] + 2 phosphate [extracellular space]. Mannose-6-phosphate transport via phosphate antiport, encoded by SA21172_RS10710.
- ATP [cytosol] + H2O [cytosol] + D-Mannose [extracellular space] → ADP [cytosol] + H+ [cytosol] + D-Mannose [cytosol] + phosphate [cytosol]. mannose transport via ABC transporter, no gene assigned.
- D-Mannose [extracellular space] + Phosphoenolpyruvate [cytosol] → D-Mannose 6-phosphate [cytosol] + Pyruvate [cytosol]. D-mannose transport via PEP:Pyr PTS, encoded by SA21172_RS11750 and SA21172_RS11750 and SA21172_RS11890 and unknown gene and SA21172_RS11750.
- ATP [cytosol] + H2O [cytosol] + L-methionyl-L-alanine [extracellular space] → ADP [cytosol] + H+ [cytosol] + L-methionyl-L-alanine [cytosol] + phosphate [cytosol]. L-methionyl-L-alanine transport via ABC system, encoded by (SA21172_RS04365 or SA21172_RS04385) or (SA21172_RS04355 or SA21172_RS04395) or (SA21172_RS04390 or SA21172_RS04370) or SA21172_RS15630 or (SA21172_RS10635 or SA21172_RS04380 or SA21172_RS04375).
- ATP [cytosol] + H2O [cytosol] + D-Methionine [extracellular space] → ADP [cytosol] + H+ [cytosol] + D-Methionine [cytosol] + phosphate [cytosol]. D-methionine transport via ABC system, encoded by (SA21172_RS0103250 or SA21172_RS13785) and (SA21172_RS13780 or SA21172_RS09655) and unknown gene.
- ATP [cytosol] + H2O [cytosol] + L-Methionine Sulfoxide [extracellular space] → ADP [cytosol] + H+ [cytosol] + L-Methionine Sulfoxide [cytosol] + phosphate [cytosol]. L-methionine S-oxide transport via ABC system, encoded by (SA21172_RS0103250 or SA21172_RS13785) and unknown gene and (SA21172_RS09655 or SA21172_RS13780).
- ATP [cytosol] + H2O [cytosol] + L-methionine-R-sulfoxide [extracellular space] → ADP [cytosol] + H+ [cytosol] + L-methionine-R-sulfoxide [cytosol] + phosphate [cytosol]. L-methionine R-oxide transport via ABC system, encoded by (SA21172_RS13785 or SA21172_RS0103250) and (SA21172_RS09655 or SA21172_RS13780) and unknown gene.
- ATP [cytosol] + H2O [cytosol] + L-methionine [extracellular space] → ADP [cytosol] + H+ [cytosol] + L-methionine [cytosol] + phosphate [cytosol]. L-methionine transport via ABC system, encoded by 904723.3.1157_23.peg or 904723.3.1541_26.peg or 904723.3.1543_28.peg or 904723.3.1974_23.peg.
- H+ [extracellular space] + L-methionine [extracellular space] ⇌ H+ [cytosol] + L-methionine [cytosol]. L-methionine reversible transport via proton symport, encoded by 904723.3.2213.peg.
- Menaquinone 8 [cytosol] ⇌ Menaquinone 8 [extracellular space]. Menaquinone Secretion/ Uptake (Menaquinone 8), no gene assigned.
- D-Mannitol [extracellular space] + Phosphoenolpyruvate [cytosol] → D-Mannitol 1-phosphate [cytosol] + Pyruvate [cytosol]. mannitol transport via PEP:Pyr PTS, encoded by SA21172_RS11890 and unknown gene and SA21172_RS09340 and SA21172_RS09350 and SA21172_RS09340.
- ATP [cytosol] + H2O [cytosol] + Mn2+ [extracellular space] → ADP [cytosol] + H+ [cytosol] + Mn2+ [cytosol] + phosphate [cytosol]. manganese transport via ABC system (EC 3.6.3.35), encoded by SA21172_RS12485 and SA21172_RS12480 and unknown gene and SA21172_RS12490.
- H+ [extracellular space] + Mn2+ [extracellular space] → H+ [cytosol] + Mn2+ [cytosol]. manganese transport in via proton symport, encoded by SA21172_RS11995.
- Menaquinone 7 [cytosol] → Menaquinone 7 [extracellular space]. Menaquinone 7 secretion, no gene assigned.
- H+ [cytosol] + Nicotinate [cytosol] ⇌ H+ [extracellular space] + Nicotinate [extracellular space]. Nicotinic acid transport by proton symport reversible, no gene assigned.
- H+ [extracellular space] + Sodium [cytosol] → H+ [cytosol] + Sodium [extracellular space]. sodium transport out via proton antiport, encoded by (SA21172_RS04285 or SA21172_RS15495 or SA21172_RS13865) or (SA21172_RS14810 and (SA21172_RS13865 or SA21172_RS04285 or SA21172_RS15495)).
- H+ [cytosol] + Nicotinamide [cytosol] ⇌ H+ [extracellular space] + Nicotinamide [extracellular space]. Nicotinamide transport by proton symport reversible, no gene assigned.
- Ammonium [extracellular space] ⇌ Ammonium [cytosol]. Transport of Ammonium ion (EC 3.2.1.18), no gene assigned.
- H+ [extracellular space] + Nitrate [extracellular space] → H+ [cytosol] + Nitrate [cytosol]. nitrate transport in via proton symport, encoded by SA21172_RS15245.
- Nitrite [cytosol] + Nitrate [extracellular space] → Nitrite [extracellular space] + Nitrate [cytosol]. nitrate transport in via nitrite antiport, encoded by 904723.3.2277_15.peg.
- O2 [extracellular space] → O2 [cytosol]. O2 transport in via diffusion, no gene assigned.
- ATP [cytosol] + H2O [cytosol] + Lead [cytosol] → ADP [cytosol] + H+ [cytosol] + Lead [extracellular space] + phosphate [cytosol]. Lead (Pb+2) ABC transporter, encoded by SA21172_RS16060.
- Pimelate [extracellular space] ⇌ Pimelate [cytosol]. pimelate transport via diffusion, reversible, no gene assigned.
- ATP [cytosol] + H2O [cytosol] + phosphate [extracellular space] → ADP [cytosol] + H+ [cytosol] + 2 phosphate [cytosol]. phosphate transport via ABC system (EC 3.6.3.27), encoded by SA21172_RS06500 and SA21172_RS06485 and SA21172_RS06495 and SA21172_RS06490.
- H+ [extracellular space] + phosphate [extracellular space] ⇌ H+ [cytosol] + phosphate [cytosol]. Transport of Orthophosphate (EC 3.2.1.18), encoded by SA21172_RS12645.
- Sodium [extracellular space] + (R)-Pantothenate [extracellular space] → Sodium [cytosol] + (R)-Pantothenate [cytosol]. Pantothenate sodium symporter, encoded by 904723.3.1790_1.peg.
- H+ [cytosol] + Diphosphate [cytosol] → H+ [extracellular space] + Diphosphate [extracellular space]. Diphosphate export via proton symport, encoded by SA21172_RS12645.
- L-proline [extracellular space] ⇌ L-proline [cytosol]. Transport of Proline via Pat4, encoded by SA21172_RS14125.
- H+ [extracellular space] + L-proline [extracellular space] → H+ [cytosol] + L-proline [cytosol]. L proline transport in via proton symport, encoded by SA21172_RS14125.
- Sodium [extracellular space] + L-proline [extracellular space] → Sodium [cytosol] + L-proline [cytosol]. Na+/Proline-L Symporter, encoded by SA21172_RS12865.
- ATP [cytosol] + H2O [cytosol] + Putrescine [extracellular space] → ADP [cytosol] + H+ [cytosol] + phosphate [cytosol] + Putrescine [cytosol]. Putrescine-ABC transport (EC 3.6.3.31), encoded by unknown gene and SA21172_RS11980 and SA21172_RS11970 and SA21172_RS11965 and unknown genes and SA21172_RS11975.
- H+ [extracellular space] + Riboflavin [extracellular space] ⇌ H+ [cytosol] + Riboflavin [cytosol]. riboflavin transport in via proton symport reversible, encoded by SA21172_RS06960.
- Phosphoenolpyruvate [cytosol] + Salicin [extracellular space] → Pyruvate [cytosol] + Salicin 6-phosphate [cytosol]. salicin transport via PEP:Pyr PTS, encoded by unknown gene and SA21172_RS11890 and unknown genes.
- Phosphoenolpyruvate [cytosol] + D-glucitol [extracellular space] → Pyruvate [cytosol] + D-Sorbitol 6-phosphate [cytosol]. D sorbitol transport via PEPPyr PTS, encoded by SA21172_RS11890 and unknown genes.
- H+ [extracellular space] + L-serine [extracellular space] ⇌ H+ [cytosol] + L-serine [cytosol]. L-serine reversible transport via proton symport, encoded by SA21172_RS15490 or SA21172_RS07990.
- ATP [cytosol] + H2O [cytosol] + Siroheme [extracellular space] → ADP [cytosol] + H+ [cytosol] + phosphate [cytosol] + Siroheme [cytosol]. Siroheme transport via ABC system, no gene assigned.
- H+ [extracellular space] + sulfate [extracellular space] ⇌ H+ [cytosol] + sulfate [cytosol]. sulfate transport in via proton symport, no gene assigned.
- ATP [cytosol] + H2O [cytosol] + Spermidine [extracellular space] → ADP [cytosol] + H+ [cytosol] + phosphate [cytosol] + Spermidine [cytosol]. spermidine transport via ABC system (EC 3.6.3.31), encoded by unknown gene and SA21172_RS11975 and unknown gene and SA21172_RS11970 and unknown gene and SA21172_RS11980 and SA21172_RS11965.
- H+ [extracellular space] + Succinate [extracellular space] ⇌ H+ [cytosol] + Succinate [cytosol]. succinate transport via proton symport, no gene assigned.
- Phosphoenolpyruvate [cytosol] + Sucrose [extracellular space] → Pyruvate [cytosol] + Sucrose 6-phosphate [cytosol]. sucrose transport via PEP:Pyr PTS (EC 2.7.1.69), encoded by SA21172_RS15200 and SA21172_RS15200 and SA21172_RS11890 and unknown gene.
- H+ [extracellular space] + Thymidine [extracellular space] ⇌ H+ [cytosol] + Thymidine [cytosol]. Thymidine Transport in via Proton Symport Reversible, encoded by SA21172_RS05270.
- Sodium [extracellular space] + Thymidine [extracellular space] → Sodium [cytosol] + Thymidine [cytosol]. Thymidine Transport in via Sodium Symport, encoded by SA21172_RS10260.
- ATP [cytosol] + H2O [cytosol] + Thiamin [extracellular space] → ADP [cytosol] + H+ [cytosol] + phosphate [cytosol] + Thiamin [cytosol]. thiamine transport via ABC system, no gene assigned.
- H+ [cytosol] + Thiamin [extracellular space] ⇌ H+ [extracellular space] + Thiamin [cytosol]. Thiamine Transport in via Proton Antiport, no gene assigned.
- H+ [extracellular space] + Trimethylamine N-oxide [extracellular space] ⇌ H+ [cytosol] + Trimethylamine N-oxide [cytosol]. Trimethylamine N-oxide transport via proton symport, reversible, no gene assigned.
- H+ [extracellular space] + trimethylamine [extracellular space] ⇌ H+ [cytosol] + trimethylamine [cytosol]. Trimethylamine transport via proton symport, reversible, no gene assigned.
- Phosphoenolpyruvate [cytosol] + Trehalose [extracellular space] → Pyruvate [cytosol] + alpha,alpha-Trehalose 6-phosphate [cytosol]. trehalose transport via PEP:Pyr PTS (EC 2.7.1.69), encoded by unknown gene and SA21172_RS11890 and SA21172_RS09600 and SA21172_RS09600.
- H+ [extracellular space] + uracil [extracellular space] → H+ [cytosol] + uracil [cytosol]. uracil transport in via proton symport, encoded by SA21172_RS05570.
- Urea [extracellular space] ⇌ Urea [cytosol]. Urea Transport via Facilitate Diffusion, encoded by SA21172_RS14745.
- H+ [extracellular space] + Uridine [extracellular space] ⇌ H+ [cytosol] + Uridine [cytosol]. Uridine Transport in via Proton Symport Reversible, encoded by SA21172_RS05270.
- Sodium [extracellular space] + Uridine [extracellular space] → Sodium [cytosol] + Uridine [cytosol]. Uridine Transport in via Sodium Symport, encoded by SA21172_RS10260.
- H+ [extracellular space] + L-valine [extracellular space] ⇌ H+ [cytosol] + L-valine [cytosol]. L-valine reversible transport via proton symport, encoded by SA21172_RS10875 or SA21172_RS06590 or SA21172_RS10295.
- Sodium [extracellular space] + L-valine [extracellular space] → Sodium [cytosol] + L-valine [cytosol]. L-Valine Transport in via Sodium Symport, encoded by 904723.3.1288_27.peg or 904723.3.544_27.peg.
- H+ [extracellular space] + Xanthine [extracellular space] → H+ [cytosol] + Xanthine [cytosol]. xanthine transport in via proton symport, encoded by 904723.3.1205.peg.
- ATP [cytosol] + H2O [cytosol] + Zinc [extracellular space] → ADP [cytosol] + H+ [cytosol] + phosphate [cytosol] + Zinc [cytosol]. zinc transport via ABC system (EC 3.6.3.5), encoded by SA21172_RS07315 and SA21172_RS07310 and unknown gene.
- L-glutamate [extracellular space] + Sodium [extracellular space] → L-glutamate [cytosol] + Sodium [cytosol]. Major Facilitator (Mfs) Tcdb:2.A.18.6.3, encoded by SA21172_RS15025.
- formaldehyde [extracellular space] ⇌ formaldehyde [cytosol]. Free Diffusion, no gene assigned.
- Chloride [extracellular space] ⇌ Chloride [cytosol]. Major Facilitator(MFS) TCDB:2.A.1.14.6, no gene assigned.
- 7-Aminoclonazepam [extracellular space] ⇌ 7-Aminoclonazepam [cytosol]. 7-Aminoclonazepam transport, reversible, hypothetical reaction, no gene assigned.
- 7-Amino Nitrozepam [extracellular space] ⇌ 7-Amino Nitrozepam [cytosol]. 7-Amino Nitrozepam transport, reversible, hypothetical reaction, no gene assigned.
- Chloramphenicol [extracellular space] ⇌ Chloramphenicol [cytosol]. Chloramphenicol transport, reversible, hypothetical reaction, no gene assigned.
- Clonazepam [extracellular space] ⇌ Clonazepam [cytosol]. Clonazepam transport, reversible, hypothetical reaction, no gene assigned.
- Nitrosochloramphenicol [extracellular space] ⇌ Nitrosochloramphenicol [cytosol]. Nitrosochloramphenicol transport, reversible, hypothetical reaction, no gene assigned.
- Nitrazepam, Benzalin, Neozepam [extracellular space] ⇌ Nitrazepam, Benzalin, Neozepam [cytosol]. Nitrazepam transport, reversible, hypothetical reaction, no gene assigned.
- Adenosylcobalamin [extracellular space] + ATP [cytosol] + H2O [cytosol] → Adenosylcobalamin [cytosol] + ADP [cytosol] + H+ [cytosol] + phosphate [cytosol]. Adenosylcobalamin transport via ABC system, encoded by 904723.3.2011_55.peg or 904723.3.229_55.peg.
- Adenosylcobalamin [cytosol] → Adenosylcobalamin [extracellular space]. Release of B12 by SIMPle Diffusion, no gene assigned.
- ATP [cytosol] + Cob(I)alamin [extracellular space] + H2O [cytosol] → ADP [cytosol] + Cob(I)alamin [cytosol] + H+ [cytosol] + phosphate [cytosol]. Cob(1)alamin transport via ABC system (EC 3.6.3.33), no gene assigned.
- Cob(I)alamin [cytosol] → Cob(I)alamin [extracellular space]. Cobalamin secretion, no gene assigned.
- ATP [cytosol] + Cu2+ [extracellular space] + H2O [cytosol] → ADP [cytosol] + Cu2+ [cytosol] + H+ [cytosol] + phosphate [cytosol]. Copper transport via ABC system (EC 3.6.3.4), encoded by SA21172_RS16060.
- ATP [cytosol] + Cu2+ [cytosol] + H2O [cytosol] → ADP [cytosol] + Cu2+ [extracellular space] + H+ [cytosol] + phosphate [cytosol]. Copper export via ATPase (EC 3.6.3, 3.6.3.4), encoded by SA21172_RS16060.
- ATP [cytosol] + H2O [cytosol] + potassium [extracellular space] → ADP [cytosol] + H+ [extracellular space] + potassium [cytosol] + phosphate [cytosol]. H+/K+ Gastric/Non-Gastric P-ATPase And ABC ATPase (EC 3.6.3.10, 3.6.3.12), encoded by SA21172_RS05370 or SA21172_RS05375 or SA21172_RS05365.
- potassium [extracellular space] ⇌ potassium [cytosol]. potassium transport via uniport reversible (facilitated diffusion), no gene assigned.
- H+ [extracellular space] + potassium [cytosol] → H+ [cytosol] + potassium [extracellular space]. potassium proton antiporter irreversible, encoded by SA21172_RS11910.
- potassium [cytosol] + Ammonium [extracellular space] → potassium [extracellular space] + Ammonium [cytosol]. ammonium transport out via K+ antiport, encoded by SA21172_RS09470.
- ATP [cytosol] + H2O [cytosol] + magnesium [extracellular space] → ADP [cytosol] + H+ [cytosol] + magnesium [cytosol] + phosphate [cytosol]. magnesium transport via ABC system (EC 3.6.3.2), no gene assigned.
- magnesium [cytosol] ⇌ magnesium [extracellular space]. magnesium transport in/out via permease (no H+), encoded by SA21172_RS15195 or SA21172_RS15035.
- ATP [cytosol] + H2O [cytosol] + D-ribose [cytosol] → ADP [cytosol] + H+ [cytosol] + phosphate [cytosol] + D-ribose [extracellular space]. D-ribose transport out via ABC system, encoded by unknown genes and SA21172_RS10475.
- ATP [cytosol] + H2O [cytosol] + D-ribose [extracellular space] → ADP [cytosol] + H+ [cytosol] + phosphate [cytosol] + D-ribose [cytosol]. D-ribose transport via ABC system (EC 3.6.3.17), encoded by unknown genes and SA21172_RS10475 and unknown gene) or SA21172_RS10470.